One subsystem of SRR22360819_bin.20 (ParkinsonLab/Chicken_microbiome), a genome-scale metabolic model of an organism or community that the file does not name: 7 reactions and 2 genes.

1. Phenyllactate:NAD+ oxidoreductase, EC 1.1.1.110, 1.1.1.222
   NAD + PLCT ⇌ H+ + NADH + Phenylpyruvate  (cytosol)
   Genes: k141_101601_2565_1645 or k141_82094_1942_2871

2. Phenyllactate:NADP+ oxidoreductase, EC 1.1.1.110, 1.1.1.222
   NADP + PLCT ⇌ H+ + NADPH + Phenylpyruvate  (cytosol)
   Genes: k141_101601_2565_1645 or k141_82094_1942_2871

3. Indolelactate:NAD+ oxidoreductase, EC 1.1.1.110, 1.1.1.222
   NAD + Indolelactate ⇌ H+ + NADH + Indolepyruvate  (cytosol)
   Genes: k141_101601_2565_1645 or k141_82094_1942_2871

4. 4-hydroxyphenyllactate:NAD+ oxidoreductase, EC 1.1.1.110, 1.1.1.222
   NAD + HPL ⇌ H+ + NADH + p-hydroxyphenylpyruvate  (cytosol)
   Genes: k141_101601_2565_1645 or k141_82094_1942_2871

5. (R)-3-(4-hydroxyphenyl)lactate:NAD+ 2-oxidoreductase, EC 1.1.1.110, 1.1.1.222
   NAD + (R)-3-(4-Hydroxyphenyl)lactate ⇌ H+ + NADH + p-hydroxyphenylpyruvate  (cytosol)
   Genes: k141_101601_2565_1645 or k141_82094_1942_2871

6. 4-Hydroxyphenyllactate:NADP+ oxidoreductase, EC 1.1.1.110, 1.1.1.222
   NADP + HPL ⇌ H+ + NADPH + p-hydroxyphenylpyruvate  (cytosol)
   Genes: k141_101601_2565_1645 or k141_82094_1942_2871

7. (R)-3-(4-hydroxyphenyl)lactate:NADP+ 2-oxidoreductase, EC 1.1.1.110, 1.1.1.222
   NADP + (R)-3-(4-Hydroxyphenyl)lactate ⇌ H+ + NADPH + p-hydroxyphenylpyruvate  (cytosol)
   Genes: k141_101601_2565_1645 or k141_82094_1942_2871

Subsystem: PWY-8017-2